Nitrogen metabolism in Escherichia coli str. K-12 substr. MG1655
Subsystem of m9-EX_pyr_e:5.0-EX_ura_e:6.67Context_Model (extrevaro/e-merlin), a genome-scale metabolic model of Escherichia coli str. K-12 substr. MG1655. It holds 4 reactions and 6 genes.
The model file names no subsystems; reactions are grouped by the subsystem or pathway that their identifiers have in BiGG, VMH, KEGG or MetaCyc, so a group may be only a fragment of its pathway.

- Allantoin + H2O → Allantoate + H+ in the cytosol. Allantoinase (EC 3.5.2.5), encoded by allB.
- ATP C10H12N5O13P3 + CO2 + Ammonium ⇌ ADP C10H12N5O10P2 + Carbamoyl phosphate + 2 H+ in the cytosol. Carbamate kinase (EC 2.7.2.2), encoded by yahI or ybcF or yqeA.
- Cyanate + 3 H+ + Bicarbonate → 2 CO2 + Ammonium in the cytosol. Cyanate aminohydrolase (EC 4.2.1.104), encoded by cynS.
- 2 H+ + H2O + (-)-Ureidoglycolate → CO2 + Glyoxylate + 2 Ammonium in the cytosol. Ureidoglycolate hydrolase (EC 3.5.1.116, 3.5.3.19), encoded by allA.